# Cardiolipin Biosynthesis CL(20:5(5Z,8Z,11Z,14Z,17Z)/14:0/16:0/16:0) (SMP0229370)

Organism: Homo sapiens
Category: Metabolite Pathway / Metabolic

## Description
Cardiolipin (CL) is an important component of the inner mitochondrial membrane where it constitutes about 20% of the total lipid composition. It is essential for the optimal function of numerous enzymes that are involved in mitochondrial energy metabolism (Wikipedia). Cardiolipin biosynthesis occurs mainly in the mitochondria, but there also exists an alternative synthesis route for CDP-diacylglycerol that takes place in the endoplasmic reticulum. This second route may supplement this pathway. All membrane-localized enzymes are coloured dark green in the image. First, dihydroxyacetone phosphate (or glycerone phosphate) from glycolysis is used by the cytosolic enzyme glycerol-3-phosphate dehydrogenase [NAD(+)] to synthesize sn-glycerol 3-phosphate. Second, the mitochondrial outer membrane enzyme glycerol-3-phosphate acyltransferase esterifies an acyl-group to the sn-1 position of sn-glycerol 3-phosphate to form 1-acyl-sn-glycerol 3-phosphate (lysophosphatidic acid or LPA). Third, the enzyme 1-acyl-sn-glycerol-3-phosphate acyltransferase converts LPA into phosphatidic acid (PA or 1,2-diacyl-sn-glycerol 3-phosphate) by esterifying an acyl-group to the sn-2 position of the glycerol backbone. PA is then transferred to the inner mitochondrial membrane to continue cardiolipin synthesis. Fourth, magnesium-dependent phosphatidate cytidylyltransferase catalyzes the conversion of PA into CDP-diacylglycerol. Fifth, CDP-diacylglycerol--glycerol-3-phosphate 3-phosphatidyltransferase synthesizes phosphatidylglycerophosphate (PGP). Sixth, phosphatidylglycerophosphatase and protein-tyrosine phosphatase dephosphorylates PGP to form phosphatidylglycerol (PG). Last, cardiolipin synthase catalyzes the synthesis of cardiolipin by transferring a phosphatidyl group from a second CDP-diacylglycerol to PG. It requires a divalent metal cation cofactor.

## Reactions among these elements
1. Dihydroxyacetone phosphate + NADH => Glycerol 3-phosphate + NAD; enzyme: Glycerol-3-phosphate dehydrogenase [NAD(+)], cytoplasmic (GPD1)
2. Eicosapentaenoyl-CoA + Glycerol 3-phosphate => Coenzyme A + LysoPA(20:5(5Z,8Z,11Z,14Z,17Z)/0:0); enzyme: Glycerol-3-phosphate acyltransferase (GPAM)

## Proteins
Glycerol-3-phosphate dehydrogenase [NAD(+)], cytoplasmic (GPD1, P21695); 1-Acyl-sn-glycerol-3-phosphate acyltransferase epsilon (AGPAT5, Q9NUQ2); Phosphatidate cytidylyltransferase 2 (CDS2, O95674); CDP-diacylglycerol--glycerol-3-phosphate 3-phosphatidyltransferase, mitochondrial (PGS1, Q32NB8); Phosphatidylglycerophosphatase and protein-tyrosine phosphatase 1 (PTPMT1, Q8WUK0); Cardiolipin synthase (CRLS1, Q9UJA2); Glycerol-3-phosphate acyltransferase

## Genes in the diagram
GPAM

## Metabolites
CDP-DG(16:0/16:0); Coenzyme A; Cytidine monophosphate; Cytidine triphosphate; Dihydroxyacetone phosphate; Eicosapentaenoyl-CoA; Glycerol 3-phosphate; Hydrogen Ion; LysoPA(20:5(5Z,8Z,11Z,14Z,17Z)/0:0); NAD; NADH; PA(20:5(5Z,8Z,11Z,14Z,17Z)/14:0); PG(16:0/16:0); Phosphate; Pyrophosphate; Tetradecanoyl-CoA ; Water

## References
PMID 16678169, PMID 21173190, PMID 22409430, PMID 18238778, PMID 24549054, PMID 7772607, PMID 14702039, PMID 17974005